Glutathione metabolism in Methanococcus maripaludis X1
Subsystem of Path2Models BMID000000141136, a genome-scale metabolic model of Methanococcus maripaludis X1. It holds 3 reactions and 2 genes.
The model assigns no subsystems; reactions are grouped by the KEGG pathway of their KEGG reaction, so a group may be only a fragment of its pathway. Arrows are two-way because the pipeline did not curate directions.

1. S-adenosylmethioninamine:spermidine 3-aminopropyltransferase (MNXR4895_i), EC 2.5.1.16, 2.5.1.22
   H(+) + 5'-S-methyl-5'-thioadenosine + spermine(4+) <-> spermidine(3+) + S-adenosylmethioninaminium  (intracellular)
   Genes: speE

2. S-adenosylmethioninamine:putrescine 3-aminopropyltransferase (MNXR4892_i), EC 2.5.1.16
   H(+) + spermidine(3+) + 5'-S-methyl-5'-thioadenosine <-> putrescine + S-adenosylmethioninaminium  (intracellular)
   Genes: speE or MetaCyc_GH1C_1750_MONOMER

3. S-adenosylmethioninamine:cadaverine 3-aminopropyltransferase (MNXR60752_i), EC 2.5.1.16
   H(+) + 5'-S-methyl-5'-thioadenosine + aminopropylcadaverine <-> S-adenosylmethioninaminium + cadaverine  (intracellular)
   Genes: speE

Genes: speE, MetaCyc_GH1C_1750_MONOMER